Starch and sucrose metabolism in Salmonella enterica subsp. enterica serovar Paratyphi B
Subsystem of Path2Models BMID000000140408, a genome-scale metabolic model of Salmonella enterica subsp. enterica serovar Paratyphi B. It holds 31 reactions and 36 genes.
The model assigns no subsystems; reactions are grouped by the KEGG pathway of their KEGG reaction, so a group may be only a fragment of its pathway. Arrows are two-way because the pipeline did not curate directions.

1. Pectin pectylhydrolase, EC 3.1.1.11
   pectin + H2O <-> methanol + [(1->4)-alpha-D-galacturonosyl]n  (intracellular)
   Genes: spq:SPAB_02733
   Evidence: PMID 9847135

2. cellobiose glucohydrolase, EC 3.2.1.21
   cellobiose + H2O <-> 2 beta-D-glucopyranose  (intracellular)
   Genes: spq:SPAB_00854 or spq:SPAB_04693
   Evidence: PMID 9847135

3. 1,4-beta-D-Glucan glucohydrolase, EC 3.2.1.21
   (1->4)-beta-D-glucopyranan + 3 beta-D-glucopyranose <-> 2 (1->4)-beta-D-glucopyranan + 2 H2O  (intracellular)
   Genes: spq:SPAB_00854 or spq:SPAB_04693
   Evidence: PMID 9847135

4. 1,4-(1,31,4)-beta-D-Glucan 4-glucanohydrolase, EC 3.2.1.4
   (1->4)-beta-D-glucopyranan + 3 cellobiose <-> 3 (1->4)-beta-D-glucopyranan + H2O  (intracellular)
   Genes: spq:SPAB_04494
   Evidence: PMID 9847135

5. UDPglucose:1,4-beta-D-glucan 4-beta-D-glucosyltransferase, EC 2.4.1.12
   3 uridine 5'-[3-D-glucopyranosyl diphosphate] + (1->4)-beta-D-glucopyranan + H2O <-> 3 uridine 5'-(trihydrogen diphosphate) + 2 (1->4)-beta-D-glucopyranan  (intracellular)
   Genes: spq:SPAB_04496
   Evidence: PMID 9847135

6. UDPglucose:D-glucose-6-phosphate 1-alpha-D-glucosyltransferase, EC 2.4.1.15
   uridine 5'-[3-D-glucopyranosyl diphosphate] + alpha-D-glucopyranose 6-phosphate <-> uridine 5'-(trihydrogen diphosphate) + alpha,alpha-trehalose 6-phosphate  (intracellular)
   Genes: spq:SPAB_01230 or GCXI-1407
   Evidence: PMID 9847135

7. Trehalose-6-phosphate phosphohydrolase, EC 3.1.3.12
   alpha,alpha-trehalose 6-phosphate + H2O <-> alpha-D-glucopyranosyl alpha-D-glucopyranoside + phosphate  (intracellular)
   Genes: spq:SPAB_01229 or GCXI-1406
   Evidence: PMID 9847135

8. alpha,alpha-trehalose glucohydrolase, EC 3.2.1.28
   alpha-D-glucopyranosyl alpha-D-glucopyranoside + H2O <-> 2 D-glucose  (intracellular)
   Genes: spq:SPAB_01423 or spq:SPAB_04472
   Evidence: PMID 9847135

9. alpha,alpha-Trehalose-6-phosphate phosphoglucohydrolase, EC 3.2.1.93
   H2O + alpha,alpha-trehalose 6-phosphate <-> D-glucose + D-glucopyranose 6-phosphate  (intracellular)
   Genes: spq:SPAB_05605
   Evidence: PMID 9847135

10. 1,4-alpha-D-Glucan:1,4-alpha-D-glucan 4-alpha-D-glycosyltransferase, EC 2.4.1.25
   (1->4)-alpha-D-glucopyranan + D-glucose <-> maltose  (intracellular)
   Genes: spq:SPAB_04373 or spq:SPAB_03186 or spq:SPAB_04977
   Evidence: PMID 9847135

11. maltose glucohydrolase, EC 3.2.1.20
   maltose + H2O <-> 2 alpha-D-glucose  (intracellular)
   Genes: spq:SPAB_03186 or spq:SPAB_04977 or spq:SPAB_04373
   Evidence: PMID 9847135

12. ATP:alpha-D-glucose 6-phosphotransferase, EC 2.7.1.1
   ATP(3-) + alpha-D-glucose <-> adenosine 5'-(trihydrogen diphosphate) + alpha-D-glucopyranose 6-phosphate + protium(1+)  (intracellular)
   Genes: spq:SPAB_00557
   Evidence: PMID 9847135

13. ATP:D-fructose 6-phosphotransferase, EC 2.7.1.4
   ATP(3-) + beta-D-fructofuranose <-> adenosine 5'-(trihydrogen diphosphate) + beta-D-fructofuranose 6-phosphate + protium(1+)  (intracellular)
   Genes: spq:SPAB_03197 or spq:SPAB_05039
   Evidence: PMID 9847135

14. ADP-glucose:1,4-alpha-D-glucan 4-alpha-D-glucosyltransferase, EC 2.4.1.21
   adenosine 5'-[3-(alpha-D-glucopyranosyl) diphosphate] + (1->4)-alpha-D-glucopyranan <-> adenosine 5'-(trihydrogen diphosphate) + (1->4)-alpha-D-glucopyranan  (intracellular)
   Genes: spq:SPAB_04390
   Evidence: PMID 9847135

15. 1,4-alpha-D-Glucan:1,4-alpha-D-glucan 6-alpha-D-(1,4-alpha-D-glucano)-transferase, EC 2.4.1.18
   (1->4)-alpha-D-glucopyranan <-> starch  (intracellular)
   Genes: spq:SPAB_04393
   Evidence: PMID 9847135

16. 1,4-alpha-D-Glucan glucanohydrolase, EC 3.2.1.1
   Dextrin + starch <-> starch + H2O  (intracellular)
   Genes: spq:SPAB_01187 or spq:SPAB_04553
   Evidence: PMID 9847135

17. 1,4-alpha-D-Glucan:orthophosphate alpha-D-glucosyltransferase, EC 2.4.1.1
   starch + phosphate <-> (1->4)-alpha-D-glucopyranan + D-glucopyranose 1-phosphate  (intracellular)
   Genes: spq:SPAB_04374 or spq:SPAB_04389
   Evidence: PMID 9847135

18. alpha-D-Glucose 1-phosphate 1,6-phosphomutase, EC 5.4.2.5
   D-glucopyranose 1-phosphate <-> alpha-D-glucopyranose 6-phosphate  (intracellular)
   Genes: spq:SPAB_02840
   Evidence: PMID 9847135

19. alpha-D-Glucose 6-phosphate ketol-isomerase, EC 5.3.1.9
   alpha-D-glucopyranose 6-phosphate <-> beta-D-fructofuranose 6-phosphate  (intracellular)
   Genes: spq:SPAB_05200
   Evidence: PMID 9847135

20. alpha-D-Glucose 6-phosphate phosphohydrolase, EC 3.1.3.9
   alpha-D-glucopyranose 6-phosphate + H2O <-> alpha-D-glucose + phosphate  (intracellular)
   Genes: spq:SPAB_00557
   Evidence: PMID 9847135

21. sucrose alpha-glucohydrolase, EC 3.2.1.48
   sucrose + H2O <-> beta-D-fructofuranose + alpha-D-glucose  (intracellular)
   Genes: spq:SPAB_03186 or spq:SPAB_04977
   Evidence: PMID 9847135

22. D-Glucoside glucohydrolase, EC 3.2.1.21
   D-glucoside + H2O <-> ROH + alpha-D-glucose  (intracellular)
   Genes: spq:SPAB_00854 or spq:SPAB_04693
   Evidence: PMID 9847135

23. D-Glucose-1-phosphate:D-glucose-1-phosphate 6-phosphotransferase, EC 2.7.1.41
   2 D-glucopyranose 1-phosphate <-> 1,6-di-O-phosphonato-alpha-D-glucopyranose + alpha-D-glucose  (intracellular)
   Genes: spq:SPAB_02432
   Evidence: PMID 9847135

24. UTP:alpha-D-glucose-1-phosphate uridylyltransferase, EC 2.7.7.9
   UTP (3-) + D-glucopyranose 1-phosphate <-> diphosphate + uridine 5'-[3-D-glucopyranosyl diphosphate]  (intracellular)
   Genes: spq:SPAB_00932 or spq:SPAB_01489
   Evidence: PMID 9847135

25. UDP-glucose:NAD+ 6-oxidoreductase, EC 1.1.1.22
   uridine 5'-[3-D-glucopyranosyl diphosphate] + H2O + 2 adenosine 5'-{3-[1-(3-carbamoylpyridinio)-1,4-anhydro-D-ribitol-5-yl] diphosphate} <-> UDP-alpha-D-glucuronate + 2 adenosine 5'-{3-[1-(3-carbamoyl-1,4-dihydropyridin-1-yl)-1,4-anhydro-D-ribitol-5-yl] diphosphate} + 3 H(+)  (intracellular)
   Genes: spq:SPAB_00953
   Evidence: PMID 9847135

26. UDP-glucose glucophosphohydrolase, EC 3.6.1.9
   uridine 5'-[3-D-glucopyranosyl diphosphate] + H2O <-> 5'-O-phosphonatouridine + D-glucopyranose 1-phosphate + 2 protium(1+)  (intracellular)
   Genes: spq:SPAB_03667
   Evidence: PMID 9847135

27. CTP:alpha-D-glucose-1-phosphate cytidylyltransferase, EC 2.7.7.33
   5'-O-[({[(hydroxyphosphinato)oxy]phosphinato}oxy)phosphinato]cytidine + D-glucopyranose 1-phosphate + 2 protium(1+) <-> diphosphate + CDP-glucose  (intracellular)
   Genes: spq:SPAB_00938
   Evidence: PMID 9847135

28. ATP:alpha-D-glucose-1-phosphate adenylyltransferase, EC 2.7.7.27
   ATP(3-) + D-glucopyranose 1-phosphate <-> diphosphate + adenosine 5'-[3-(alpha-D-glucopyranosyl) diphosphate]  (intracellular)
   Genes: spq:SPAB_04391
   Evidence: PMID 9847135

29. R02780, EC 2.7.1.69
   alpha-D-glucopyranosyl alpha-D-glucopyranoside + Protein N(pi)-phospho-L-histidine <-> alpha,alpha-trehalose 6-phosphate + Protein histidine + 2 protium(1+)  (intracellular)
   Genes: spq:SPAB_00521 or spq:SPAB_05606
   Evidence: PMID 9847135

30. protein-Npi-phospho-L-histidine:sugar phosphotransferase, EC 2.7.1.69
   sucrose + Protein N(pi)-phospho-L-histidine <-> Sucrose 6-phosphate + Protein histidine  (intracellular)
   Genes: spq:SPAB_00356
   Evidence: PMID 9847135

31. Protein-N(pai)-phosphohistidine:sugar N(pai)-phosphotransferase, EC 2.7.1.69
   Protein N(pi)-phospho-L-histidine + maltose <-> Protein histidine + alpha-D-glucopyranosyl-(1->4)-D-glucose 6'-phosphate + 2 protium(1+)  (intracellular)
   Genes: spq:SPAB_00521
   Evidence: PMID 9847135

Genes: spq:SPAB_05200, spq:SPAB_02840, spq:SPAB_00557, spq:SPAB_00932, spq:SPAB_01489, spq:SPAB_00953, spq:SPAB_02733, spq:SPAB_03667, spq:SPAB_00854, spq:SPAB_04693, spq:SPAB_03197, spq:SPAB_05039, spq:SPAB_03186, spq:SPAB_04977, spq:SPAB_04494, spq:SPAB_00356, spq:SPAB_04496, spq:SPAB_00938, spq:SPAB_01230, GCXI-1407, spq:SPAB_04391, spq:SPAB_04393, spq:SPAB_01229, GCXI-1406, spq:SPAB_01423, spq:SPAB_04472, spq:SPAB_05605, spq:SPAB_01187, spq:SPAB_04553, spq:SPAB_04373, spq:SPAB_04374, spq:SPAB_04389, spq:SPAB_04390, spq:SPAB_00521, spq:SPAB_05606, spq:SPAB_02432